HepG2 (SysBioChalmers/EnzymeConstrained_humanModels): beta-Alanine metabolism
Organism: an organism or community that the file does not name
13 reactions and 17 genes.

1. HMR_4078, EC 1.5.3.17
   H2O + O2 + spermine → 3-amino-propanal + H2O2 + spermidine  (cytosol)

2. Aldehyde Dehydrogenase (NAD+) (HMR_4079), EC 1.2.1.3
   3-amino-propanal + H2O + NADP+ → beta-alanine + H+ + NADPH  (cytosol)
   Genes: ALDH3A2 or ALDH2 or ALDH1B1 or ALDH9A1 or ALDH7A1

3. HMR_4425, EC 6.3.2.11
   ATP + beta-alanine + histidine → AMP + carnosine + PPi  (cytosol)
   Genes: CARNS1

4. HMR_4427, EC 3.4.13.3, 3.4.13.20
   carnosine + H2O → beta-alanine + histidine  (cytosol)
   Genes: CNDP2 or CNDP1

5. HMR_7993, EC 1.2.1.3
   3-amino-propanal + H2O + NAD+ → beta-alanine + H+ + NADH  (cytosol)
   Genes: ALDH3A2 or ALDH2 or ALDH1B1 or ALDH9A1 or ALDH7A1

6. HMR_7991
   H2O + O2 + spermidine → 1,3-diaminopropane + 4-aminobutanal + H2O2  (cytosol)

7. HMR_7992, EC 1.4.3.6, 1.4.3.21, 1.4.3.22
   1,3-diaminopropane + H2O + O2 → 3-amino-propanal + H2O2 + NH3  (cytosol)
   Genes: AOC1 or AOC3 or AOC2

8. HMR_4689
   4-aminobutanal + H2O + NAD+ → 4-aminobutyrate + H+ + NADH  (cytosol)
   Genes: ALDH9A1

9. HMR_4174, EC 4.1.1.11, 4.1.1.15
   aspartate → beta-alanine + CO2  (cytosol)
   Genes: GAD1 or GAD2

10. HMR_4330, EC 2.6.1.55, 2.6.1.19
   3-oxopropanoate + glutamate ⇌ AKG + beta-alanine  (mitochondria)
   Genes: ABAT

11. HMR_4347, EC 3.5.1.6
   3-ureidopropionate + H2O → beta-alanine + CO2 + NH3  (cytosol)
   Genes: UPB1

12. HMR_4688, EC 1.2.1.3, 1.2.1.19
   4-aminobutanal + H2O + NAD+ → 4-aminobutyrate + H+ + NADH  (mitochondria)
   Genes: ALDH3A2 or ALDH2 or ALDH1B1 or ALDH9A1 or ALDH7A1

13. HMR_4735, EC 4.2.1.17
   acrylyl-CoA + H2O ⇌ 3-hydroxypropionyl-CoA  (mitochondria)
   Genes: HADHA or ECHS1

Genes: ALDH3A2, ALDH2, ALDH1B1, ALDH9A1, ALDH7A1, GAD1, GAD2, ABAT, UPB1, CARNS1, CNDP2, CNDP1, HADHA, ECHS1, AOC1, AOC3, AOC2